AGORA2 Enterococcus faecalis 182970: Fatty acid oxidation
Organism: Enterococcus faecalis 182970
3 reactions and 5 genes.

1. Acetyl Coenzyme A Carboxylase (ACCOAC), EC 6.4.1.2
   Acetyl-CoA + ATP + Bicarbonate → ADP + H+ + Malonyl-CoA + phosphate  (cytosol)
   Genes: Q9I_RS16345

2. Malonyl Coenzyme A-Acp Transacylase (MCOATA), EC 2.3.1.85
   acyl carrier protein + Malonyl-CoA ⇌ CoA + Malonyl-[acyl-carrier protein]  (cytosol)
   Genes: Q9I_RS11030

3. Acetyl Coenzyme A Acp Transacylase (ACOATA), EC 2.3.1.38
   acyl carrier protein + Acetyl-CoA ⇌ Acetyl-ACP + CoA  (cytosol)
   Genes: (Q9I_RS14025 or Q9I_RS11020) and Q9I_RS11045

Genes: Q9I_RS16345, Q9I_RS14025, Q9I_RS11020, Q9I_RS11045, Q9I_RS11030